One subsystem of combined_model (LewisLabUCSD/celegans_reconciliation), a genome-scale metabolic model of an organism or community that the file does not name: 16 reactions and 26 genes.

reaction | equation | compartment | EC | gene rule | PMID
steroyl-CoA,hydrogen-donor:oxygen oxidoreductase | O2 + 2 Ferrocytochrome b5 + Stearoyl-CoA (n-C18:0CoA) → 2 H2O + 2 Ferricytochrome b5 + Octadecenoyl-CoA (n-C18:1CoA) | cytosol | - | fat-7 or fat-6 | -
DELTA12-fatty-acid desaturase | O2 + 2 Ferrocytochrome b5 + Octadecenoyl-CoA (n-C18:1CoA) → 2 H2O + 2 Ferricytochrome b5 + linoleic coenzyme A | cytosol | - | fat-2 | -
OMEGA3-fatty acid desaturase | O2 + 2 Ferrocytochrome b5 + linoleic coenzyme A → 2 H2O + 2 Ferricytochrome b5 + alpha-Linolenoyl-CoA | cytosol | - | fat-1 | -
DELTA6-fatty-acid desaturase | O2 + 2 Ferrocytochrome b5 + alpha-Linolenoyl-CoA → 2 H2O + 2 Ferricytochrome b5 + stearidonyl coenzyme A | cytosol | - | fat-3 | -
long chain fatty acid elongation (Stearidonoyl-CoA to Icosatetraenoyl-CoA) | 3 H+ + 2 NADPH + Malonyl-CoA + stearidonyl coenzyme A → H2O + CO2 + 2 NADP+ + CoA + eicosatetranoyl coenzyme A | cytosol | - | (elo-1 or elo-2) and let-767 and hpo-8 and art-1 | -
OMEGA3-fatty acid desaturase | O2 + 2 Ferrocytochrome b5 + eicosatetranoyl coenzyme A → 2 H2O + 2 Ferricytochrome b5 + timnodonyl coenzyme A | cytosol | - | fat-1 | -
linoleoyl-CoA desaturase | O2 + 2 Ferrocytochrome b5 + linoleic coenzyme A → 2 H2O + 2 Ferricytochrome b5 + gamma-linolenoyl-CoA | cytosol | - | fat-3 | -
long chain fatty acid elongation (Linolenoyl-CoA to Eicosatrienoyl-CoA) | 3 H+ + 2 NADPH + Malonyl-CoA + gamma-linolenoyl-CoA → H2O + CO2 + 2 NADP+ + CoA + dihomo-gamma-linolenyl coenzyme A | cytosol | - | (elo-1 or elo-2) and let-767 and hpo-8 and art-1 | -
DELTA5-fatty-acid desaturase | O2 + 2 Ferrocytochrome b5 + dihomo-gamma-linolenyl coenzyme A → 2 H2O + 2 Ferricytochrome b5 + C20:4-CoA | cytosol | - | fat-4 | -
DELTA5-fatty-acid desaturase | O2 + 2 Ferrocytochrome b5 + C20:4-CoA → 2 H2O + 2 Ferricytochrome b5 + timnodonyl coenzyme A | cytosol | - | fat-4 | -
Archidonyl-CoA thioesterase | H2O + C20:4-CoA → H+ + CoA + arachidonic acid | cytosol | - | K05B2.4 or (W03D8.8 or T05E7.1) or C31H5.6 or (C17C3.1 or C17C3.3 or C37H5.13 or F25E2.3) | -
OMEGA3-fatty acid desaturase | O2 + 2 Ferrocytochrome b5 + dihomo-gamma-linolenyl coenzyme A → 2 H2O + 2 Ferricytochrome b5 + eicosatetranoyl coenzyme A | cytosol | - | fat-1 | -
Linoleoyl-CoA hydrolase | H2O + linoleic coenzyme A → H+ + CoA + linoleic acid (all cis C18:2) n-6 | cytosol | - | K05B2.4 or (W03D8.8 or T05E7.1) or C31H5.6 or (C17C3.1 or C17C3.3 or C37H5.13 or F25E2.3) | -
DELTA9-fatty-acid desaturase | O2 + Palmitoyl-CoA (n-C16:0CoA) + 2 Ferrocytochrome b5 → 2 H2O + 2 Ferricytochrome b5 + Palmitoleyl-coA | cytosol | - | fat-5 | -
long chain fatty acid elongation (Palmitoleyl-coA to Vaccenyl-coA) | 3 H+ + 2 NADPH + Malonyl-CoA + Palmitoleyl-coA → H2O + CO2 + 2 NADP+ + CoA + Vaccenyl coenzyme A | cytosol | - | (elo-1 or elo-2 or elo-3 or elo-4 or elo-5 or elo-6 or elo-7 or elo-9) and let-767 and hpo-8 and art-1 | -
Stearoyl-CoA thioesterase | H2O + Stearoyl-CoA (n-C18:0CoA) → H+ + CoA + octadecanoate (n-C18:0) | cytosol | - | K05B2.4 or (W03D8.8 or T05E7.1) or C31H5.6 or (C17C3.1 or C17C3.3 or C37H5.13 or F25E2.3) | -

Genes: fat-7, fat-6, fat-2, fat-1, fat-3, elo-1, elo-2, let-767, hpo-8, art-1, fat-4, fat-5, elo-3, elo-4, elo-5, elo-6, elo-7, elo-9, K05B2.4, W03D8.8, T05E7.1, C31H5.6, C17C3.1, C17C3.3, C37H5.13, F25E2.3

Subsystem: Biosynthesis of unsaturated fatty acids